One subsystem of reduced_model_S41 (LewisLabUCSD/iCHO3K), a genome-scale metabolic model of an organism or community that the file does not name: 43 reactions and 45 genes.

1. 3-Hydroxy-L-kynurenine:2-oxoglutarate aminotransferase, EC 2.6.1.7
   2-oxoglutarate + 3-hydroxy-l-kynurenine -> l-glutamate(1-) + 4-(2-amino-3-hydroxyphenyl)-2,4-dioxobutanoate  (mitochondrion)
   Genes: Got2 or LOC100771752 or Kyat3 or Kyat1

2. Spontaneous reaction
   4-(2-amino-3-hydroxyphenyl)-2,4-dioxobutanoate <-> h2o + xanthurenic acid  (mitochondrion)

3. Kynurenine-Oxoglutarate Transaminase
   2-oxoglutarate + 3-hydroxy-l-kynurenine <-> h2o + l-glutamate(1-) + xanthurenic acid  (mitochondrion)
   Genes: Aadat

4. Kynurenine-Oxoglutarate Transaminase
   2-oxoglutarate + l-kynurenine <-> h2o + l-glutamate(1-) + kynurenate  (mitochondrion)
   Genes: Kyat3 or Kyat1

5. 4-(2-Aminophenyl)-2,4-dioxobutanoate dehydratase (mitochondrial)
   4-(2-aminophenyl)-2,4-dioxobutanoate <-> h2o + kynurenate  (mitochondrion)

6. 5-Hydroxy-L-tryptophan decarboxy-lyase, EC 4.1.1.28
   H+ + 5-hydroxy-l-tryptophan -> co2 + serotonin  (cytosol)
   Genes: Ddc

7. 5-Hydroxytryptamine:oxygen oxidoreductase(deaminating)(flavin-containing), EC 1.4.3.21, 1.4.3.22, 1.4.3.4
   h2o + o2 + serotonin -> ammonium + hydrogen peroxide + 5-hydroxyindoleacetaldehyde  (cytosol)
   Genes: LOC100760815 or Maob

8. 5-Hydroxyindoleacetaldehyde:NAD+ oxidoreductase Tryptophan metabolism EC:1.2.1.3
   h2o + NAD+ + 5-hydroxyindoleacetaldehyde <-> 2 H+ + NADH + 5-hydroxyindoleacetate  (cytosol)
   Genes: Aldh7a1 or LOC100757658 or Aldh1b1

9. 5-Hydroxy-L-tryptophan:oxygen 2,3-dioxygenase (indole-decyclizing), EC 1.13.11.52
   o2 + 5-hydroxy-l-tryptophan -> 5-hydroxy-n-formylkynurenine  (cytosol)
   Genes: Ido2 or Ido1

10. Arylformamidase
   h2o + 5-hydroxy-n-formylkynurenine -> H+ + formate + 5-hydroxykynurenine  (cytosol)
   Genes: Afmid

11. 5-Hydroxykynurenamine decarboxy-lyase, EC 4.1.1.28
   H+ + 5-hydroxykynurenine -> co2 + 5-hydroxykynurenamine  (cytosol)
   Genes: Ddc

12. 5-Hydroxykynurenamine:oxygen oxidoreductase(deaminating)(flavin-containing), EC 1.4.3.4
   o2 + 5-hydroxykynurenamine -> ammonium + hydrogen peroxide + 4,6-dihydroxyquinoline  (cytosol)
   Genes: LOC100760815 or Maob

13. N-Formylanthranilate amidohydrolase
   h2o + n-formylanthranilate <-> H+ + formate + anthranilate  (cytosol)
   Genes: Afmid

14. acetyl-CoA C-acetyltransferase, EC 2.3.1.9
   2 acetyl-coa <-> CoA + acetoacetyl-coa  (cytosol)
   Genes: LOC100760000 or LOC103163371

15. acetyl-CoA C-acetyltransferase, mitochondrial
   2 acetyl-coa <-> CoA + acetoacetyl-coa  (mitochondrion)
   Genes: (Hadha and Hadhb) or Acat1 or LOC103163371

16. 3-hydroxyacyl-CoA dehydrogenase (acetoacetyl-CoA) (mitochondria), EC 1.1.1.35
   H+ + NADH + acetoacetyl-coa <-> NAD+ + (s)-3-hydroxybutanoyl-coa  (mitochondrion)
   Genes: Hsd17b10 or Hadh or (Hadha and Hadhb)

17. 3-hydroxyacyl-CoA dehydratase (3-hydroxybutanoyl-CoA) (mitochondria), EC 4.2.1.150, 4.2.1.17, 4.2.1.55
   (s)-3-hydroxybutanoyl-coa <-> h2o + crotonoyl-coa  (mitochondrion)
   Genes: Auh or (Hadha and Hadhb) or Echs1

18. Glutaryl Coenzyme A: (Acceptor) 2, 3-Oxidoreductase (Decarboxylating)
   H+ + ubiquinone-10 + glutaryl coenzyme a <-> co2 + ubiquinol-10 + crotonoyl-coa  (mitochondrion)
   Genes: Gcdh

19. aldehyde dehydrogenase (indole-3-acetaldehyde, NAD), mitochondrial, EC 1.2.1.3
   h2o + NAD+ + indole 3 acetaldehyde c10h9no -> 2 H+ + NADH + indole 3 acetate c10h8no2  (mitochondrion)
   Genes: Aldh1b1 or Aldh4a1 or Aldh2

20. glutaryl-CoA dehydrogenase (mitochondria), EC 1.3.8.6, 1.3.99.7
   H+ + FAD + glutaryl coenzyme a -> co2 + FADH2 + crotonoyl-coa  (mitochondrion)
   Genes: Gcdh

21. 3-hydroxyacyl-CoA dehydrogenase (acetoacetyl-CoA) (peroxisome), EC 1.1.1.35
   H+ + NADH + acetoacetyl-coa <-> NAD+ + (s)-3-hydroxybutanoyl-coa  (peroxisome)
   Genes: Ehhadh or Hsd17b4

22. 3-hydroxyacyl-CoA dehydratase (3-hydroxybutanoyl-CoA) (perioxisome), EC 4.2.1.150, 4.2.1.17, 4.2.1.55
   (s)-3-hydroxybutanoyl-coa <-> h2o + crotonoyl-coa  (peroxisome)
   Genes: Ehhadh or Hsd17b4 or Ech1

23. L-Kynurenine:2-oxoglutarate aminotransferase, mitochondrial, EC 2.6.1.7
   2-oxoglutarate + l-kynurenine -> l-glutamate(1-) + 4-(2-aminophenyl)-2,4-dioxobutanoate  (mitochondrion)
   Genes: Got2 or LOC100771752 or Kyat3 or Kyat1

24. L-Tryptophan decarboxy-lyase, EC 4.1.1.28
   H+ + l-tryptophan -> co2 + tryptamine cytosol  (cytosol)
   Genes: Ddc

25. Tryptamine:oxygen oxidoreductase(deaminating)(flavin-containing), EC 1.4.3.21, 1.4.3.22, 1.4.3.4
   h2o + o2 + tryptamine cytosol -> ammonium + hydrogen peroxide + indole 3 acetaldehyde c10h9no  (cytosol)
   Genes: Maob or LOC100763954 or LOC100760815 or Aoc2

26. aldehyde dehydrogenase (indole-3-acetaldehyde, NAD), EC 1.2.1.3
   h2o + NAD+ + indole 3 acetaldehyde c10h9no -> 2 H+ + NADH + indole 3 acetate c10h8no2  (cytosol)
   Genes: LOC100756470 or LOC100757371 or Aldh7a1 or Aldh1a2 or LOC100757658 or Aldh3b2 or Aldh1a2 or LOC100755596 or LOC100761706 or LOC100768367 or LOC100768654 or Aldh1a2 or Aldh9a1 or Aldh1a3

27. Melatonin:oxygen 2,3-dioxygenase (indole-decyclizing), EC 1.13.11.52
   o2 + melatn c -> formyl-n-acetyl-5-methoxykynurenamine  (cytosol)
   Genes: Ido2 or Ido1

28. RE2439
   4 H+ + 3 melatn c + 4 superoxide anion <-> 2 h2o + 3 formyl-n-acetyl-5-methoxykynurenamine  (cytosol)

29. L-Tryptophan:oxygen 2,3-oxidoreductase (decyclizing), EC 1.13.11.11, 1.13.11.52
   o2 + l-tryptophan -> l formylkynurenine c11h12n2o4  (cytosol)
   Genes: Tdo2 or Ido2 or Ido1

30. N-Formyl-L-kynurenine amidohydrolase, EC 3.5.1.9
   h2o + l formylkynurenine c11h12n2o4 -> H+ + formate + l-kynurenine  (cytosol)
   Genes: Afmid

31. kynurenine 3-monooxygenase, EC 1.14.13.9
   H+ + o2 + NADPH + l-kynurenine -> h2o + NADP+ + 3 hydroxy l kynurenine c10h12n2o4  (cytosol)
   Genes: Kmo

32. 3-Hydroxy-L-kynurenine:2-oxoglutarate aminotransferase, EC 2.6.1.7
   2-oxoglutarate + 3 hydroxy l kynurenine c10h12n2o4 -> l-glutamate(1-) + 4-(2-amino-3-hydroxyphenyl)-2,4-dioxobutanoate  (cytosol)
   Genes: Aadat or Kyat1

33. Spontaneous reaction
   4-(2-amino-3-hydroxyphenyl)-2,4-dioxobutanoate <-> h2o + xanthurenic acid  (cytosol)

34. Kynurenine-Oxoglutarate Transaminase
   2-oxoglutarate + 3 hydroxy l kynurenine c10h12n2o4 <-> h2o + l-glutamate(1-) + xanthurenic acid  (cytosol)
   Genes: Kyat1 or Kyat3 or LOC100771752

35. Kynurenine-Oxoglutarate Transaminase
   2-oxoglutarate + l-kynurenine <-> h2o + l-glutamate(1-) + 4-hydroxy-2-quinolinecarboxylic acid  (cytosol)
   Genes: Kyat1 or Kyat3 or LOC100771752

36. 4-(2-Aminophenyl)-2,4-dioxobutanoate dehydratase
   4-(2-aminophenyl)-2,4-dioxobutanoate <-> h2o + 4-hydroxy-2-quinolinecarboxylic acid  (cytosol)

37. 3-Hydroxykynurenamine decarboxy-lyase, EC 4.1.1.-
   H+ + 3 hydroxy l kynurenine c10h12n2o4 -> co2 + 3-hydroxykynurenamine  (cytosol)
   Genes: Ddc

38. 3-Hydroxykynurenamine:oxygen oxidoreductase(deaminating)(flavin-containing), EC 1.4.3.4
   o2 + 3-hydroxykynurenamine -> ammonium + hydrogen peroxide + quinoline-4,8-diol  (cytosol)
   Genes: LOC100760815 or Maob

39. 3-Hydroxy-L-kynurenine hydrolase, EC 3.7.1.3
   h2o + 3 hydroxy l kynurenine c10h12n2o4 -> l-alanine + 3 hydroxyanthranilate c7h7no3  (cytosol)
   Genes: LOC100771448

40. 3-hydroxyanthranilate 3,4-dioxygenase, EC 1.13.11.6
   o2 + 3 hydroxyanthranilate c7h7no3 -> H+ + 2 amino 3 carboxymuconate semialdehyde c7h6no5  (cytosol)
   Genes: Haao

41. Quinolinate Synthase (Eukaryotic)
   2 amino 3 carboxymuconate semialdehyde c7h6no5 -> H+ + h2o + quinolinic acid  (cytosol)

42. L-Kynurenine:2-oxoglutarate aminotransferase, EC 2.6.1.7
   2-oxoglutarate + l-kynurenine -> l-glutamate(1-) + 4-(2-aminophenyl)-2,4-dioxobutanoate  (cytosol)
   Genes: Aadat or Kyat1

43. L-Formylkynurenine hydrolase, EC 3.7.1.3
   h2o + l formylkynurenine c11h12n2o4 -> H+ + l-alanine + n-formylanthranilate  (cytosol)
   Genes: LOC100771448

Genes: Haao, Aadat, Kyat1, Got2, LOC100771752, Kyat3, Ddc, LOC100760815, Maob, Aldh7a1, LOC100757658, Aldh1b1, Ido2, Ido1, LOC100760000, LOC103163371, Hadha, Hadhb, Acat1, LOC100756470, LOC100757371, Aldh1a2, Aldh3b2, LOC100755596, LOC100761706, LOC100768367, LOC100768654, Aldh9a1, Aldh1a3, Aldh4a1, Aldh2, Auh, Echs1, Afmid, Gcdh, Hsd17b10, Hadh, Ehhadh, Hsd17b4, LOC100771448, Kmo, Tdo2, LOC100763954, Aoc2, Ech1

Subsystem: TRYPTOPHAN METABOLISM